Oscillatoria-nigro-viridis (paromita98/RECONSTRUCTION-OF-GENOME-SCALE-METABOLIC-MODEL): PWY-8443
Organism: an organism or community that the file does not name
3 reactions and 2 genes.

- L-Serine -> NH3 + Pyruvate in the cytosol. L-serine ammonia-lyase (EC 4.3.1.19, 4.2.1.16), no gene assigned. KEGG R00220, R00223; MetaNetX MNXR104339.
- L-Alanine <-> D-Alanine in the cytosol. alanine racemase (EC 5.1.1.10, 5.1.1.1), encoded by NC_019729_1_2164316_2165428. KEGG R00401; MetaNetX MNXR95693.
- L-Threonine -> NH3 + 2-Oxobutyrate in the cytosol. L-threonine ammonia-lyase (2-oxobutanoate-forming) (EC 4.3.1.19, 4.2.1.16), encoded by NC_019729_1_4541180_4542703. KEGG R00996; MetaNetX MNXR104714.